Model Exported from COBRA Toolbox (emilpaulitz/PCM): oxylipin metabolism
Organism: an organism or community that the file does not name
3 reactions and 8 genes.

reaction | equation | compartment | EC | gene rule | PMID
13-lipoperoxidase | O2, oxygen [chloroplast] + [FA0101] FA 18:3(9Z,12Z,15Z) [chloroplastMembrane] => [FA0200] FA 18:3;O2 [(9Z,11E,15Z)-(13S)-Hydroperoxyoctadeca-9,11,15-trienoate] [chloroplastMembrane] | several | 1.13.11.12 | ATBay_0_1G60530 or ATBay_0_1G65260 or ATBay_0_3G41460 | -
Allene oxide synthase | [FA0200] FA 18:3;O2 [(9Z,11E,15Z)-(13S)-Hydroperoxyoctadeca-9,11,15-trienoate] [chloroplastMembrane] => H2O, water [chloroplast] + [FA0200] FA 18:4;O [(9Z)-(13S)-12,13-Epoxyoctadeca-9,11,15-trienoate] [chloroplastMembrane] | several | 4.2.1.92 | ATBay_0_1G22280 or ATBay_0_5G41750 | -
Allene oxide cyclase | [FA0200] FA 18:4;O [(9Z)-(13S)-12,13-Epoxyoctadeca-9,11,15-trienoate] => [FA0201] FA 18:4;O [(15Z)-12-Oxophyto-10,15-dienoate] | chloroplastMembrane | 5.3.99.6 | ATBay_0_3G34810 or ATBay_0_3G34820 or ATBay_0_3G34830 | -